One subsystem of SRR9222355.asm1 (Gibbons-Lab/2021_microbiome_course_data), a genome-scale metabolic model of an organism or community that the file does not name: 49 reactions and 61 genes.
The model file names no subsystems; reactions are grouped by the subsystem or pathway that their identifiers have in BiGG, VMH, KEGG or MetaCyc, so a group may be only a fragment of its pathway.

reaction | equation | compartment | EC | gene rule | PMID
Calcium (Ca+2) transport out via proton antiport (periplasm) | Calcium [cytosol] + H+ [periplasm] -> Calcium [periplasm] + H+ [cytosol] | several | - | k79_120_9 | -
Calcium / sodium antiporter (1:1) | Calcium [cytosol] + Sodium [periplasm] <-> Calcium [periplasm] + Sodium [cytosol] | several | - | k79_53_3 | -
Copper (Cu+2) ABC transporter (periplasm) | ATP [cytosol] + Copper [cytosol] + H2O [cytosol] -> ADP [cytosol] + Copper [periplasm] + H+ [cytosol] + Phosphate [cytosol] | several | 3.6.3.4 | k79_56_19 or k79_56_3 | -
Iron (II) transport via ABC system (periplasm) | ATP [cytosol] + Fe2+ [periplasm] + H2O [cytosol] -> ADP [cytosol] + Fe2+ [cytosol] + H+ [cytosol] + Phosphate [cytosol] | several | - | k79_23_157 or k79_33_1 or k79_40_81 | -
Iron transport from ferric-dicitrate via ABC system (periplasm) | ATP [cytosol] + Fe(III)dicitrate [periplasm] + H2O [cytosol] -> ADP [cytosol] + 2 Citrate [cytosol] + Iron (Fe3+) [cytosol] + H+ [cytosol] + Phosphate [cytosol] | several | - | k79_50_91 or (k79_46_10 and k79_46_11) or (k79_46_11 and k79_46_9) or (k79_50_64 and k79_50_65) or (k79_50_26 and k79_50_27 and k79_50_89) | -
Fe-enterobactin transport via ABC system (periplasm) | ATP [cytosol] + Fe-enterobactin [periplasm] + H2O [cytosol] -> ADP [cytosol] + Fe-enterobactin [cytosol] + H+ [cytosol] + Phosphate [cytosol] | several | 3.6.3.34 | (k79_50_89 and k79_50_90 and k79_50_91) or (k79_50_26 and k79_50_88 and k79_50_89 and k79_50_91) or (k79_50_88 and k79_50_89 and k79_50_90 and k79_50_91) | -
Fe-enterobactin reduction (Fe(III)-unloading) | 2 Fe-enterobactin + Reduced riboflavin -> 2 Enterochelin + 2 Fe2+ + 2 H+ + Riboflavin C17H20N4O6 | cytosol | - | - | -
Enterochelin transport (secretion periplasm) | Enterochelin [periplasm] + H+ [periplasm] -> Enterochelin [extracellular space] + H+ [cytosol] | several | - | - | -
Ferroxidase | 4 Fe2+ + 4 H+ + O2 -> 4 Iron (Fe3+) + 2 H2O | periplasm | 1.16.3.1 | - | -
Iron (III) transport via ABC system (periplasm to cytoplasm) | ATP [cytosol] + Iron (Fe3+) [periplasm] + H2O [cytosol] -> ADP [cytosol] + Iron (Fe3+) [cytosol] + H+ [cytosol] + Phosphate [cytosol] | several | 3.6.3.30 | k79_23_157 or k79_6_24 or (k79_22_86 and k79_23_157) | -
Hydrogen sulfide oxidation | Hydrogen sulfide + 2 O2 -> 2 H+ + Sulfate | cytosol | - | none (spontaneous) | -
Mercury (Hg+2) ABC transporter (periplasm) | ATP [cytosol] + H2O [cytosol] + Mercury charged 2 [cytosol] -> ADP [cytosol] + H+ [cytosol] + Mercury charged 2 [periplasm] + Phosphate [cytosol] | several | - | k79_56_19 | -
Magnesium (+2) transport in via diffusion | Magnesium [periplasm] -> Magnesium [cytosol] | several | - | k79_23_112 | -
Magnesium (Mg+2) ABC transporter (ubtake, periplasm) | ATP [cytosol] + H2O [cytosol] + Magnesium [periplasm] -> ADP [cytosol] + H+ [cytosol] + Magnesium [cytosol] + Phosphate [cytosol] | several | 3.6.3.2 | k79_84_9 or (k79_23_112 and k79_50_70) | -
Sodium transport out via proton antiport (cytoplasm to periplasm) | H+ [periplasm] + Sodium [cytosol] -> H+ [cytosol] + Sodium [periplasm] | several | - | k79_22_97 or k79_24_1 or k79_2_33 | -
Ammonia reversible transport (periplasm) | Ammonium [periplasm] <-> Ammonium [cytosol] | several | - | k79_78_156 (can also be spontaneous) | -
O2 transport via diffusion (periplasm) | O2 [periplasm] <-> O2 [cytosol] | several | - | none (spontaneous) | -
Phosphate export via facillated diffusion (periplasm) | Phosphate [cytosol] -> Phosphate [periplasm] | several | - | k79_57_33 | -
Phosphate transport via ABC system (uptake, periplasm) | ATP [cytosol] + H2O [cytosol] + Phosphate [periplasm] -> ADP [cytosol] + H+ [cytosol] + 2 Phosphate [cytosol] | several | 3.6.3.27 | (k79_33_13 and k79_33_14) or (k79_33_12 and k79_33_13 and k79_33_14) or (k79_33_11 and k79_33_12 and k79_33_13 and k79_33_14) | -
Salmochelin S4 Fe III transport via ABC system periplasm | ATP [cytosol] + H2O [cytosol] + Salmochelin-S4-Fe-III [periplasm] -> ADP [cytosol] + H+ [cytosol] + Phosphate [cytosol] + Salmochelin-S4-Fe-III [cytosol] | several | - | (k79_50_26 and k79_50_88 and k79_50_89 and k79_50_91) or (k79_50_88 and k79_50_89 and k79_50_90 and k79_50_91) | -
Salmochelin S4 Fe III reduction Fe III unloading | Reduced riboflavin + 2 Salmochelin-S4-Fe-III -> 2 Fe2+ + 4 H+ + Riboflavin C17H20N4O6 + 2 Salmochelin-S4 | cytosol | - | - | -
Salmochelin S4 transport secretion periplasm | H+ [periplasm] + Salmochelin-S4 [periplasm] -> H+ [cytosol] + Salmochelin-S4 [extracellular space] | several | - | - | -
Selenite transport via diffusion, cytosol | Selenite [extracellular space] <-> Selenite [cytosol] | several | - | - | -
Selenatenate transport via ABC system (periplasm) | ATP [cytosol] + H2O [cytosol] + Selenate [periplasm] -> ADP [cytosol] + H+ [cytosol] + Phosphate [cytosol] + Selenate [cytosol] | several | - | k79_53_58 or (k79_11_20 and k79_21_48) or (k79_18_64 and k79_53_58) or (k79_18_64 and k79_57_32) | -
SELt | Selenate [extracellular space] <-> Selenate [cytosol] | several | - | - | -
Selenate transport via proton symport (periplasm) | 2 H+ [periplasm] + Selenate [periplasm] -> 2 H+ [cytosol] + Selenate [cytosol] | several | - | k79_18_64 and k79_57_32 | -
Selenite ABC transporter (periplasm) | ATP [cytosol] + H2O [cytosol] + Selenite [periplasm] -> ADP [cytosol] + H+ [cytosol] + Phosphate [cytosol] + Selenite [cytosol] | several | - | k79_18_64 and k79_57_32 | -
Selenite transport via proton symport (periplasm) | H+ [periplasm] + Selenite [periplasm] -> H+ [cytosol] + Selenite [cytosol] | several | - | k79_18_64 and k79_57_32 | -
Sulfate transport in via proton symport (periplasm to cytoplasm) | H+ [periplasm] + Sulfate [periplasm] -> H+ [cytosol] + Sulfate [cytosol] | several | - | k79_91_54 | -
Sulfate transport via ABC system (periplasm) | ATP [cytosol] + H2O [cytosol] + Sulfate [periplasm] -> ADP [cytosol] + H+ [cytosol] + Phosphate [cytosol] + Sulfate [cytosol] | several | 3.6.3.25 | k79_18_64 or k79_97_65 or (k79_18_64 and k79_53_58) or (k79_18_64 and k79_57_32) or (k79_18_64 and k79_6_23) or (k79_18_64 and k79_99_43) | -
Thiosulfate transport via ABC system (periplasm) | ATP [cytosol] + H2O [cytosol] + Thiosulfate [periplasm] -> ADP [cytosol] + H+ [cytosol] + Phosphate [cytosol] + Thiosulfate [cytosol] | several | 3.6.3.25 | k79_97_65 or (k79_18_64 and k79_53_58) or (k79_18_64 and k79_57_32) or (k79_18_64 and k79_6_23) | -
Cadmium (Cd+2) ABC transporter (periplasm) | ATP [cytosol] + Cadmium [cytosol] + H2O [cytosol] -> ADP [cytosol] + Cadmium [periplasm] + H+ [cytosol] + Phosphate [cytosol] | several | 3.6.3.3, 3.6.3.46 | k79_56_19 | -
Cadmium (+2) transport in via permease (no H+) | Cadmium [periplasm] -> Cadmium [cytosol] | several | - | - | -
Cadmium (Cd+2) transport out via proton antiport (periplasm) | Cadmium [cytosol] + H+ [periplasm] -> Cadmium [periplasm] + H+ [cytosol] | several | - | k79_18_30 | -
Chloride transport out via proton antiport (2:1) (periplasm) | 2 Chloride [cytosol] + H+ [periplasm] -> 2 Chloride [periplasm] + H+ [cytosol] | several | - | k79_108_14 | -
Chloride ion transport in via diffusion (periplasm) | Chloride [periplasm] -> Chloride [cytosol] | several | - | - | -
Cobalt (Co+2) ABC transporter (periplasm) | ATP [cytosol] + Co2+ [cytosol] + H2O [cytosol] -> ADP [cytosol] + Co2+ [periplasm] + H+ [cytosol] + Phosphate [cytosol] | several | - | k79_56_19 or (k79_61_4 and k79_61_6) | -
Cobalt II transport via ABC system periplasm I | ATP [cytosol] + Co2+ [periplasm] + H2O [cytosol] -> ADP [cytosol] + Co2+ [cytosol] + H+ [cytosol] + Phosphate [cytosol] | several | - | k79_61_5 or (k79_61_4 and k79_61_6) | -
Cobalt (Co+2) transport out via proton antiport (periplasm) | Co2+ [cytosol] + H+ [periplasm] -> Co2+ [periplasm] + H+ [cytosol] | several | - | k79_18_30 | -
Potassium transport in via proton symport (periplasm) | H+ [periplasm] + Potassium [periplasm] -> H+ [cytosol] + Potassium [cytosol] | several | - | k79_6_66 or k79_82_3 | -
Potassium transport out via proton antiport (periplasm) | H+ [periplasm] + Potassium [cytosol] -> H+ [cytosol] + Potassium [periplasm] | several | - | k79_120_32 or k79_2_33 | -
Manganese (Mn+2) transport out via proton antiport (periplasm) | H+ [periplasm] + Manganese [cytosol] -> H+ [cytosol] + Manganese [periplasm] | several | - | k79_18_30 | -
Manganese Mn2 transport via ABC system periplasm | ATP [cytosol] + H2O [cytosol] + Manganese [periplasm] -> ADP [cytosol] + H+ [cytosol] + Manganese [cytosol] + Phosphate [cytosol] | several | 3.6.3.35 | k79_18_48 or k79_23_157 or k79_6_75 or (k79_120_51 and k79_6_79) or (k79_23_157 and k79_6_79) or (k79_6_74 and k79_6_75 and k79_6_76) | -
Nickle (Ni+2) ABC transporter (periplasm) | ATP [cytosol] + H2O [cytosol] + Nickel [cytosol] -> ADP [cytosol] + H+ [cytosol] + Nickel [periplasm] + Phosphate [cytosol] | several | 3.6.3.24 | k79_56_19 | -
Nickel transport via ABC system (uptake, periplasm) | ATP [cytosol] + H2O [cytosol] + Nickel [periplasm] -> ADP [cytosol] + H+ [cytosol] + Nickel [cytosol] + Phosphate [cytosol] | several | 3.6.3.24 | k79_108_61 or k79_61_5 or (k79_108_59 and k79_97_20) or (k79_61_4 and k79_61_6) or (k79_97_20 and k79_97_21) or (k79_97_21 and k79_97_22) or (k79_97_21 and k79_97_22 and k79_97_94) | -
Nickle (Ni+2) transport out via proton antiport (periplasm) | H+ [periplasm] + Nickel [cytosol] -> H+ [cytosol] + Nickel [periplasm] | several | - | k79_18_30 | -
Zinc (Zn+2) ABC transporter, efflux (periplasm) | ATP [cytosol] + H2O [cytosol] + Zinc [cytosol] -> ADP [cytosol] + H+ [cytosol] + Phosphate [cytosol] + Zinc [periplasm] | several | 3.6.3.5 | k79_56_19 | -
Zinc (Zn+2) transport via ABC system (periplasm) | ATP [cytosol] + H2O [cytosol] + Zinc [periplasm] -> ADP [cytosol] + H+ [cytosol] + Phosphate [cytosol] + Zinc [cytosol] | several | 3.6.3.5 | k79_18_48 or k79_6_76 or (k79_18_48 and k79_6_76) or (k79_6_74 and k79_97_94) or (k79_6_75 and k79_6_76) or (k79_6_74 and k79_6_75 and k79_6_76) | -
Zinc (Zn+2) transport out via proton antiport (periplasm) | H+ [periplasm] + Zinc [cytosol] -> H+ [cytosol] + Zinc [periplasm] | several | - | k79_18_30 | -

Subsystem: Inorganic Ion Transport and Metabolism